Pyrimidine synthesis in Streptococcus mitis 11 5
Subsystem of AGORA2 Streptococcus mitis 11 5, a genome-scale metabolic model of Streptococcus mitis 11 5, version 2.01. It holds 22 reactions and 16 genes.

1. Carbamoyl-Phosphate Synthase (Glutamine-Hydrolysing), EC 6.3.5.5
   2 ATP + L-glutamine + H2O + Bicarbonate => 2 ADP + Carbamoyl phosphate + L-glutamate + 2 H+ + phosphate  (cytosol)
   Genes: 1239792.3.1600_4.peg or 1239792.3.1601_1.peg
   Rhea 18636; KEGG R00575; MetaNetX MNXR96485

2. aspartate carbamoyltransferase, EC 2.1.3.2
   L-aspartate + Carbamoyl phosphate => N-Carbamoyl-L-aspartate + H+ + phosphate  (cytosol)
   Genes: 1239792.3.1599_5.peg
   Rhea 20016; KEGG R01397; MetaNetX MNXR96080

3. Dihydroorotase, EC 3.5.2.3
   (S)-dihydroorotate + H2O <=> N-Carbamoyl-L-aspartate + H+  (cytosol)
   Genes: 1239792.3.153_6.peg
   Rhea 24299; KEGG R01993; MetaNetX MNXR97428

4. CTP Synthase (Glutamine), EC 6.3.4.2
   ATP + L-glutamine + H2O + UTP => ADP + CTP + L-glutamate + 2 H+ + phosphate  (cytosol)
   Genes: 1239792.3.1842_19.peg
   Rhea 26429; KEGG R00573; MetaNetX MNXR96945

5. Fumarate dependent DHORD, EC 1.3.98.1
   (S)-dihydroorotate + Fumarate => Orotate + Succinate  (cytosol)
   Genes: 1239792.3.1400_9.peg

6. Orotidine-5-phosphate pyrophosphate phosphoribosyltransferase, EC 2.4.2.10
   Orotate + 5-Phospho-alpha-D-ribose 1-diphosphate => Orotidine 5-phosphate + Diphosphate  (cytosol)
   Genes: 1239792.3.923_13.peg
   MetaNetX MNXR69599

7. Orotidine-5-Phosphate Decarboxylase, EC 4.1.1.23
   H+ + Orotidine 5-phosphate => CO2 + UMP  (cytosol)
   Genes: 1239792.3.921_14.peg or 1239792.3.922_14.peg
   Rhea 11599; KEGG R00965; MetaNetX MNXR102190

8. Uridine Kinase (ATP:Uridine), EC 2.7.1.213, 2.7.1.48
   ATP + Uridine => ADP + H+ + UMP  (cytosol)
   Genes: D064_RS12115 or WP_001181376.1
   KEGG R00964; MetaNetX MNXR105162

9. cytidine kinase (dCTP:Cytidine), EC 2.7.1.48
   Cytidine + dCTP => CMP + dCDP + H+  (cytosol)
   Genes: D064_RS12115
   MetaNetX MNXR73903

10. cytidine kinase (dUTP:Cytidine), EC 2.7.1.48
   Cytidine + dUTP => CMP + dUDP + H+  (cytosol)
   Genes: D064_RS12115
   MetaNetX MNXR73904

11. cytidine kinase (dATP:Cytidine), EC 2.7.1.48
   Cytidine + dATP => CMP + dADP + H+  (cytosol)
   Genes: D064_RS12115
   MetaNetX MNXR59265

12. cytidine kinase (dGTP:Cytidine), EC 2.7.1.48
   Cytidine + dGTP => CMP + dGDP + H+  (cytosol)
   Genes: D064_RS12115
   MetaNetX MNXR73843

13. cytidine kinase (dTTP:Cytidine), EC 2.7.1.48
   Cytidine + dTTP => CMP + dTDP + H+  (cytosol)
   Genes: D064_RS12115
   MetaNetX MNXR73844

14. uridine kinase (GTP:Uridine), EC 2.7.1.48
   GTP + Uridine => GDP + H+ + UMP  (cytosol)
   Genes: D064_RS12115 or WP_001181376.1
   KEGG R00968; MetaNetX MNXR105163

15. uridine kinase (ITP:Uridine), EC 2.7.1.48
   ITP(3-) + Uridine => H+ + IDP(3-) + UMP  (cytosol)
   Genes: D064_RS12115 or WP_001181376.1
   KEGG R00970; MetaNetX MNXR105164

16. uridine kinase (UTP:Uridine), EC 2.7.1.48
   Uridine + UTP => H+ + UDP + UMP  (cytosol)
   Genes: D064_RS12115
   MetaNetX MNXR73712

17. uridine kinase (dCTP:Uridine), EC 2.7.1.48
   dCTP + Uridine => dCDP + H+ + UMP  (cytosol)
   Genes: D064_RS12115
   MetaNetX MNXR73895

18. uridine kinase (dUTP:Uridine), EC 2.7.1.48
   dUTP + Uridine => dUDP + H+ + UMP  (cytosol)
   Genes: D064_RS12115
   MetaNetX MNXR73896

19. uridine kinase (dATP:Uridine), EC 2.7.1.48
   dATP + Uridine => dADP + H+ + UMP  (cytosol)
   Genes: D064_RS12115
   MetaNetX MNXR59266

20. uridine kinase (dGTP:Uridine), EC 2.7.1.48
   dGTP + Uridine => dGDP + H+ + UMP  (cytosol)
   Genes: D064_RS12115
   MetaNetX MNXR73814

21. uridine kinase (dTTP:Uridine), EC 2.7.1.48
   dTTP + Uridine => dTDP + H+ + UMP  (cytosol)
   Genes: D064_RS12115
   MetaNetX MNXR73845

22. yUMP synthetase, EC 4.2.1.70
   alpha-D-Ribose 5-phosphate + uracil <=> H2O + Pseudouridine 5-phosphate  (cytosol)
   Genes: (D064_RS12120 and D064_RS14480) or unknown genes and (D064_RS15505 or D064_RS19010) and D064_RS12460 and unknown genes
   MetaNetX MNXR70083

Genes: 1239792.3.1599_5.peg, 1239792.3.1600_4.peg, 1239792.3.1601_1.peg, 1239792.3.1842_19.peg, 1239792.3.1400_9.peg, 1239792.3.153_6.peg, 1239792.3.921_14.peg, 1239792.3.922_14.peg, 1239792.3.923_13.peg, D064_RS12115, WP_001181376.1, D064_RS12120, D064_RS14480, D064_RS15505, D064_RS19010, D064_RS12460